Squalene and cholesterol synthesis in Streptococcus thermophilus CNRZ1066
Subsystem of AGORA2 Streptococcus thermophilus CNRZ1066, a genome-scale metabolic model of Streptococcus thermophilus CNRZ1066, version 2.01. It holds 7 reactions and 14 genes.

- Farnesyl diphosphate <=> alpha-Farnesene + Diphosphate in the cytosol. (2E,6E)-farnesyl-diphosphate diphosphate-lyase(alpha-farnesene-forming), encoded by STR_RS03280 or aroC [WP_011225712.1].
- 2 H+ + Hydroxymethylglutaryl-CoA + 2 NADH => CoA + (R)-mevalonate + 2 NAD+ in the cytosol. Hydroxymethylglutaryl CoA reductase (ir) (EC 1.1.1.88), encoded by STR_RS02940.
- ATP + (R)-mevalonate => (R)-5-phosphonatomevalonate(3-) + ADP + H+ in the cytosol. Mevalonate Kinase (ATP) Cytosol, encoded by (WP_011226979.1 or STR_RS02850) or (STR_RS08115 or WP_011227540.1).
- (R)-5-phosphonatomevalonate(3-) + ATP => (R)-5-Diphosphomevalonate + ADP in the cytosol. Phosphomevalonate Kinase, Cytosol, encoded by WP_011226981.1 or STR_RS02860.
- (R)-5-Diphosphomevalonate + ATP => ADP + CO2 + Isopentenyl diphosphate + phosphate in the cytosol. Diphosphomevalonate Decarboxylase, Cytosol, encoded by WP_011226980.1 or STR_RS02855.
- Isopentenyl diphosphate <=> Dimethylallyl diphosphate in the cytosol. Isopentenyl-Diphosphate D-Isomerase (EC 5.3.3.2), encoded by STR_RS02865.
- CoA + H+ + Hydroxymethylglutaryl-CoA <=> Acetoacetyl-CoA + Acetyl-CoA + H2O in the cytosol. Hydroxymethylglutaryl CoA synthase (EC 2.3.3.10), encoded by STR_RS02945 or H0506_RS02905 [WP_011680902.1].